Vitamin B12 metabolism in Enterococcus faecium UAA1024
Subsystem of AGORA2 Enterococcus faecium UAA1024, a genome-scale metabolic model of Enterococcus faecium UAA1024, version 2.01. It holds 6 reactions.

reaction | equation | compartment | EC | gene rule | PMID
Cobinamide adenyltransferase | ATP + Cobinamide + H+ <-> Adenosyl cobinamide + triphosphate(5-) | cytosol | 2.5.1.17 | - | -
Adenosyl cobinamide kinase | Adenosyl cobinamide + ATP -> Adenosyl cobinamide phosphate + ADP + H+ | cytosol | 2.7.1.156 | - | -
Adenosyl cobinamide phosphate guanyltransferase | Adenosyl cobinamide phosphate + GTP + H+ -> Adenosine-GDP-cobinamide + Diphosphate | cytosol | 2.7.1.156 | - | -
Adenosylcobalamin 5-phosphate synthase | Adenosine-GDP-cobinamide + N1-(alpha-D-ribosyl)-5,6-dimethylbenzimidazole -> Adenosylcobalamin + GMP + H+ | cytosol | 3.1.3.73 | - | -
Oxygen Independent coproporphyrinogen-III oxidase | 2 S-Adenosyl-L-methionine + Coproporphyrinogen III -> 2 CO2 + 2 5-Deoxyadenosine + 2 L-methionine + Protoporphyrinogen IX | cytosol | 1.3.99.22 | - | -
alpha-ribazole 5-phosphate phosphatase | N1-(5-Phospho-alpha-D-ribosyl)-5,6-dimethylbenzimidazole + H2O -> phosphate + N1-(alpha-D-ribosyl)-5,6-dimethylbenzimidazole | cytosol | 3.1.3.- | - | -